Metabolic pathways - Stutzerimonas decontaminans (part 1 of 9)
KEGG pathway pstu01100
Organism: Stutzerimonas decontaminans (Prokaryotes > Bacteria > other Gammaproteobacteria > Stutzerimonas)
Derived from the reference map by orthology, which does not show that the pathway is active here.
Class: Pathway map

[Fatty acid biosynthesis, elongation (module M00083, complete in this genome)]
1) Acetyl-[acyl-carrier protein] + Malonyl-[acyl-carrier protein] <=> Acetoacetyl-[acp]. Acetyl-[acyl-carrier protein] + Malonyl-[acyl-carrier protein] <=> Acetoacetyl-[acp] + CO2 + Acyl-carrier protein (R04355, EC 2.3.1.179, 2.3.1.41). Catalysed by 3-oxoacyl-[acyl-carrier-protein] synthase I: UIB01_12555, UIB01_18725; 3-oxoacyl-[acyl-carrier-protein] synthase II: UIB01_07940, UIB01_18740.
2) Acetoacetyl-[acp] <=> (3R)-3-Hydroxybutanoyl-[acyl-carrier protein]. (3R)-3-Hydroxybutanoyl-[acyl-carrier protein] + NADP+ <=> Acetoacetyl-[acp] + NADPH + H+ (R04533, EC 1.1.1.100). Catalysed by 3-oxoacyl-[acyl-carrier protein] reductase: fabG (UIB01_05340), fabG (UIB01_07930), UIB01_11980, fabG (UIB01_18735).
3) (3R)-3-Hydroxybutanoyl-[acyl-carrier protein] <=> But-2-enoyl-[acyl-carrier protein]. (3R)-3-Hydroxybutanoyl-[acyl-carrier protein] <=> But-2-enoyl-[acyl-carrier protein] + H2O (R04428, EC 4.2.1.59). Catalysed by 3-hydroxyacyl-[acyl-carrier protein] dehydratase / trans-2-decenoyl-[acyl-carrier protein] isomerase: UIB01_12550; 3-hydroxyacyl-[acyl-carrier-protein] dehydratase: UIB01_14315.
4) But-2-enoyl-[acyl-carrier protein] <=> Butyryl-[acp]. Butyryl-[acp] + NAD+ <=> But-2-enoyl-[acyl-carrier protein] + NADH + H+ (R04429, EC 1.3.1.9). Catalysed by enoyl-[acyl-carrier protein] reductase I: UIB01_10670, UIB01_20525. Alternatively: Butyryl-[acp] + NADP+ <=> But-2-enoyl-[acyl-carrier protein] + NADPH + H+ (R04430, EC 1.3.1.10). Catalysed by enoyl-[acyl-carrier protein] reductase I: UIB01_10670, UIB01_20525.
5) Butyryl-[acp] + Malonyl-[acyl-carrier protein] <=> 3-Oxohexanoyl-[acp]. Butyryl-[acp] + Malonyl-[acyl-carrier protein] <=> 3-Oxohexanoyl-[acp] + CO2 + Acyl-carrier protein (R04952, EC 2.3.1.179, 2.3.1.41). Catalysed by 3-oxoacyl-[acyl-carrier-protein] synthase I: UIB01_12555, UIB01_18725; 3-oxoacyl-[acyl-carrier-protein] synthase II: UIB01_07940, UIB01_18740.
6) 3-Oxohexanoyl-[acp] <=> (3R)-3-Hydroxyhexanoyl-[acyl-carrier protein]. (3R)-3-Hydroxyhexanoyl-[acyl-carrier protein] + NADP+ <=> 3-Oxohexanoyl-[acp] + NADPH + H+ (R04953, EC 1.1.1.100). Catalysed by 3-oxoacyl-[acyl-carrier protein] reductase: fabG, UIB01_11980.
7) (3R)-3-Hydroxyhexanoyl-[acyl-carrier protein] <=> trans-Hex-2-enoyl-[acp]. (3R)-3-Hydroxyhexanoyl-[acyl-carrier protein] <=> trans-Hex-2-enoyl-[acp] + H2O (R04954, EC 4.2.1.59). Catalysed by 3-hydroxyacyl-[acyl-carrier protein] dehydratase / trans-2-decenoyl-[acyl-carrier protein] isomerase: UIB01_12550; 3-hydroxyacyl-[acyl-carrier-protein] dehydratase: UIB01_14315.
8) trans-Hex-2-enoyl-[acp] <=> Hexanoyl-[acp]. Hexanoyl-[acp] + NAD+ <=> trans-Hex-2-enoyl-[acp] + NADH + H+ (R04955, EC 1.3.1.9). Catalysed by enoyl-[acyl-carrier protein] reductase I: UIB01_10670, UIB01_20525. Alternatively: Hexanoyl-[acp] + NADP+ <=> trans-Hex-2-enoyl-[acp] + NADPH + H+ (R04956, EC 1.3.1.10). Catalysed by enoyl-[acyl-carrier protein] reductase I: UIB01_10670, UIB01_20525.
9) Hexanoyl-[acp] + Malonyl-[acyl-carrier protein] <=> 3-Oxooctanoyl-[acp]. Hexanoyl-[acp] + Malonyl-[acyl-carrier protein] <=> 3-Oxooctanoyl-[acp] + CO2 + Acyl-carrier protein (R04957, EC 2.3.1.179, 2.3.1.41). Catalysed by 3-oxoacyl-[acyl-carrier-protein] synthase I: UIB01_12555, UIB01_18725; 3-oxoacyl-[acyl-carrier-protein] synthase II: UIB01_07940, UIB01_18740.
10) 3-Oxooctanoyl-[acp] <=> (3R)-3-Hydroxyoctanoyl-[acyl-carrier protein]. (3R)-3-Hydroxyoctanoyl-[acyl-carrier protein] + NADP+ <=> 3-Oxooctanoyl-[acp] + NADPH + H+ (R04536, EC 1.1.1.100). Catalysed by 3-oxoacyl-[acyl-carrier protein] reductase: fabG, UIB01_11980.
11) (3R)-3-Hydroxyoctanoyl-[acyl-carrier protein] <=> trans-Oct-2-enoyl-[acp]. (3R)-3-Hydroxyoctanoyl-[acyl-carrier protein] <=> trans-Oct-2-enoyl-[acp] + H2O (R04537, EC 4.2.1.59). Catalysed by 3-hydroxyacyl-[acyl-carrier protein] dehydratase / trans-2-decenoyl-[acyl-carrier protein] isomerase: UIB01_12550; 3-hydroxyacyl-[acyl-carrier-protein] dehydratase: UIB01_14315.
12) trans-Oct-2-enoyl-[acp] <=> Octanoyl-[acp]. Octanoyl-[acp] + NAD+ <=> trans-Oct-2-enoyl-[acp] + NADH + H+ (R04958, EC 1.3.1.9). Catalysed by enoyl-[acyl-carrier protein] reductase I: UIB01_10670, UIB01_20525. Alternatively: Octanoyl-[acp] + NADP+ <=> trans-Oct-2-enoyl-[acp] + NADPH + H+ (R04959, EC 1.3.1.10). Catalysed by enoyl-[acyl-carrier protein] reductase I: UIB01_10670, UIB01_20525.
13) Octanoyl-[acp] + Malonyl-[acyl-carrier protein] <=> 3-Oxodecanoyl-[acp]. Octanoyl-[acp] + Malonyl-[acyl-carrier protein] <=> 3-Oxodecanoyl-[acp] + CO2 + Acyl-carrier protein (R04960, EC 2.3.1.179, 2.3.1.41). Catalysed by 3-oxoacyl-[acyl-carrier-protein] synthase I: UIB01_12555, UIB01_18725; 3-oxoacyl-[acyl-carrier-protein] synthase II: UIB01_07940, UIB01_18740.
14) 3-Oxodecanoyl-[acp] <=> (3R)-3-Hydroxydecanoyl-[acyl-carrier protein]. (3R)-3-Hydroxydecanoyl-[acyl-carrier protein] + NADP+ <=> 3-Oxodecanoyl-[acp] + NADPH (R04534, EC 1.1.1.100). Catalysed by 3-oxoacyl-[acyl-carrier protein] reductase: fabG, UIB01_11980.
15) (3R)-3-Hydroxydecanoyl-[acyl-carrier protein] <=> trans-Dec-2-enoyl-[acp]. (3R)-3-Hydroxydecanoyl-[acyl-carrier protein] <=> trans-Dec-2-enoyl-[acp] + H2O (R04535, EC 4.2.1.59). Catalysed by 3-hydroxyacyl-[acyl-carrier protein] dehydratase / trans-2-decenoyl-[acyl-carrier protein] isomerase: UIB01_12550; 3-hydroxyacyl-[acyl-carrier-protein] dehydratase: UIB01_14315.
16) trans-Dec-2-enoyl-[acp] <=> Decanoyl-[acp]. Decanoyl-[acp] + NAD+ <=> trans-Dec-2-enoyl-[acp] + NADH + H+ (R04961, EC 1.3.1.9). Catalysed by enoyl-[acyl-carrier protein] reductase I: UIB01_10670, UIB01_20525. Alternatively: Decanoyl-[acp] + NADP+ <=> trans-Dec-2-enoyl-[acp] + NADPH + H+ (R04962, EC 1.3.1.10). Catalysed by enoyl-[acyl-carrier protein] reductase I: UIB01_10670, UIB01_20525.
17) Decanoyl-[acp] + Malonyl-[acyl-carrier protein] <=> 3-Oxododecanoyl-[acp]. Decanoyl-[acp] + Malonyl-[acyl-carrier protein] <=> 3-Oxododecanoyl-[acp] + CO2 + Acyl-carrier protein (R04963, EC 2.3.1.179, 2.3.1.41). Catalysed by 3-oxoacyl-[acyl-carrier-protein] synthase I: UIB01_12555, UIB01_18725; 3-oxoacyl-[acyl-carrier-protein] synthase II: UIB01_07940, UIB01_18740.
18) 3-Oxododecanoyl-[acp] <=> (3R)-3-Hydroxydodecanoyl-[acyl-carrier protein]. (3R)-3-Hydroxydodecanoyl-[acyl-carrier protein] + NADP+ <=> 3-Oxododecanoyl-[acp] + NADPH + H+ (R04964, EC 1.1.1.100). Catalysed by 3-oxoacyl-[acyl-carrier protein] reductase: fabG, UIB01_11980.
19) (3R)-3-Hydroxydodecanoyl-[acyl-carrier protein] <=> trans-Dodec-2-enoyl-[acp]. (3R)-3-Hydroxydodecanoyl-[acyl-carrier protein] <=> trans-Dodec-2-enoyl-[acp] + H2O (R04965, EC 4.2.1.59). Catalysed by 3-hydroxyacyl-[acyl-carrier protein] dehydratase / trans-2-decenoyl-[acyl-carrier protein] isomerase: UIB01_12550; 3-hydroxyacyl-[acyl-carrier-protein] dehydratase: UIB01_14315.
20) trans-Dodec-2-enoyl-[acp] <=> Dodecanoyl-[acyl-carrier protein]. Dodecanoyl-[acyl-carrier protein] + NAD+ <=> trans-Dodec-2-enoyl-[acp] + NADH + H+ (R04724, EC 1.3.1.9). Catalysed by enoyl-[acyl-carrier protein] reductase I: UIB01_10670, UIB01_20525. Alternatively: Dodecanoyl-[acyl-carrier protein] + NADP+ <=> trans-Dodec-2-enoyl-[acp] + NADPH + H+ (R04725, EC 1.3.1.10). Catalysed by enoyl-[acyl-carrier protein] reductase I: UIB01_10670, UIB01_20525.
21) Dodecanoyl-[acyl-carrier protein] + Malonyl-[acyl-carrier protein] <=> 3-Oxotetradecanoyl-[acp]. Dodecanoyl-[acyl-carrier protein] + Malonyl-[acyl-carrier protein] <=> 3-Oxotetradecanoyl-[acp] + CO2 + Acyl-carrier protein (R04726, EC 2.3.1.179, 2.3.1.41). Catalysed by 3-oxoacyl-[acyl-carrier-protein] synthase I: UIB01_12555, UIB01_18725; 3-oxoacyl-[acyl-carrier-protein] synthase II: UIB01_07940, UIB01_18740.
22) 3-Oxotetradecanoyl-[acp] <=> (3R)-3-Hydroxytetradecanoyl-[acyl-carrier protein]. (3R)-3-Hydroxytetradecanoyl-[acyl-carrier protein] + NADP+ <=> 3-Oxotetradecanoyl-[acp] + NADPH + H+ (R04566, EC 1.1.1.100). Catalysed by 3-oxoacyl-[acyl-carrier protein] reductase: fabG, UIB01_11980.
23) (3R)-3-Hydroxytetradecanoyl-[acyl-carrier protein] <=> trans-Tetradec-2-enoyl-[acp]. (3R)-3-Hydroxytetradecanoyl-[acyl-carrier protein] <=> trans-Tetradec-2-enoyl-[acp] + H2O (R04568, EC 4.2.1.59). Catalysed by 3-hydroxyacyl-[acyl-carrier protein] dehydratase / trans-2-decenoyl-[acyl-carrier protein] isomerase: UIB01_12550; 3-hydroxyacyl-[acyl-carrier-protein] dehydratase: UIB01_14315.
24) trans-Tetradec-2-enoyl-[acp] <=> Tetradecanoyl-[acp]. Tetradecanoyl-[acp] + NAD+ <=> trans-Tetradec-2-enoyl-[acp] + NADH + H+ (R04966, EC 1.3.1.9). Catalysed by enoyl-[acyl-carrier protein] reductase I: UIB01_10670, UIB01_20525. Alternatively: Tetradecanoyl-[acp] + NADP+ <=> trans-Tetradec-2-enoyl-[acp] + NADPH + H+ (R04967, EC 1.3.1.10). Catalysed by enoyl-[acyl-carrier protein] reductase I: UIB01_10670, UIB01_20525.
25) Tetradecanoyl-[acp] + Malonyl-[acyl-carrier protein] <=> 3-Oxohexadecanoyl-[acp]. Tetradecanoyl-[acp] + Malonyl-[acyl-carrier protein] <=> 3-Oxohexadecanoyl-[acp] + CO2 + Acyl-carrier protein (R04968, EC 2.3.1.179, 2.3.1.41). Catalysed by 3-oxoacyl-[acyl-carrier-protein] synthase I: UIB01_12555, UIB01_18725; 3-oxoacyl-[acyl-carrier-protein] synthase II: UIB01_07940, UIB01_18740.
26) 3-Oxohexadecanoyl-[acp] <=> (3R)-3-Hydroxypalmitoyl-[acyl-carrier protein]. (3R)-3-Hydroxypalmitoyl-[acyl-carrier protein] + NADP+ <=> 3-Oxohexadecanoyl-[acp] + NADPH + H+ (R04543, EC 1.1.1.100). Catalysed by 3-oxoacyl-[acyl-carrier protein] reductase: fabG, UIB01_11980.
27) (3R)-3-Hydroxypalmitoyl-[acyl-carrier protein] <=> trans-Hexadec-2-enoyl-[acp]. (3R)-3-Hydroxypalmitoyl-[acyl-carrier protein] <=> trans-Hexadec-2-enoyl-[acp] + H2O (R04544, EC 4.2.1.59). Catalysed by 3-hydroxyacyl-[acyl-carrier protein] dehydratase / trans-2-decenoyl-[acyl-carrier protein] isomerase: UIB01_12550; 3-hydroxyacyl-[acyl-carrier-protein] dehydratase: UIB01_14315.
28) trans-Hexadec-2-enoyl-[acp] <=> Hexadecanoyl-[acp]. Hexadecanoyl-[acp] + NAD+ <=> trans-Hexadec-2-enoyl-[acp] + NADH + H+ (R04969, EC 1.3.1.9). Catalysed by enoyl-[acyl-carrier protein] reductase I: UIB01_10670, UIB01_20525. Alternatively: Hexadecanoyl-[acp] + NADP+ <=> trans-Hexadec-2-enoyl-[acp] + NADPH + H+ (R04970, EC 1.3.1.10). Catalysed by enoyl-[acyl-carrier protein] reductase I: UIB01_10670, UIB01_20525.

[beta-Oxidation (module M00087, complete in this genome)]
1) Palmitoyl-CoA <=> trans-Hexadec-2-enoyl-CoA. Palmitoyl-CoA + FAD <=> trans-Hexadec-2-enoyl-CoA + FADH2 (R01279, EC 1.3.8.7, 1.3.8.8, 1.3.99.-). Catalysed by acyl-CoA dehydrogenase: UIB01_03500, UIB01_11005, UIB01_13500; long-chain-acyl-CoA dehydrogenase: UIB01_12565; acyl-CoA dehydrogenase: fadE (UIB01_13765).
2) trans-Hexadec-2-enoyl-CoA <=> (S)-3-Hydroxyhexadecanoyl-CoA. (S)-3-Hydroxyhexadecanoyl-CoA <=> trans-Hexadec-2-enoyl-CoA + H2O (R04738, EC 4.2.1.17). Catalysed by enoyl-CoA hydratase: UIB01_12385; 3-hydroxyacyl-CoA dehydrogenase / enoyl-CoA hydratase / 3-hydroxybutyryl-CoA epimerase / enoyl-CoA isomerase: fadB (UIB01_13425).
3) (S)-3-Hydroxyhexadecanoyl-CoA <=> 3-Oxopalmitoyl-CoA. (S)-3-Hydroxyhexadecanoyl-CoA + NAD+ <=> 3-Oxopalmitoyl-CoA + NADH + H+ (R04737, EC 1.1.1.35). Catalysed by 3-hydroxyacyl-CoA dehydrogenase / enoyl-CoA hydratase / 3-hydroxybutyryl-CoA epimerase / enoyl-CoA isomerase: fadB; 3-hydroxyacyl-CoA dehydrogenase: UIB01_21570.
4) 3-Oxopalmitoyl-CoA <=> Tetradecanoyl-CoA + Acetyl-CoA. Tetradecanoyl-CoA + Acetyl-CoA <=> CoA + 3-Oxopalmitoyl-CoA (R03991, EC 2.3.1.16). Catalysed by acetyl-CoA acyltransferase: UIB01_08695, fadA (UIB01_13420).
5) Tetradecanoyl-CoA <=> trans-Tetradec-2-enoyl-CoA. Tetradecanoyl-CoA + FAD <=> trans-Tetradec-2-enoyl-CoA + FADH2 (R03990, EC 1.3.8.7, 1.3.8.8, 1.3.99.-). Catalysed by acyl-CoA dehydrogenase: UIB01_03500, UIB01_11005, UIB01_13500; long-chain-acyl-CoA dehydrogenase: UIB01_12565; acyl-CoA dehydrogenase: fadE.
6) trans-Tetradec-2-enoyl-CoA <=> (S)-3-Hydroxytetradecanoyl-CoA. (S)-3-Hydroxytetradecanoyl-CoA <=> trans-Tetradec-2-enoyl-CoA + H2O (R04740, EC 4.2.1.17). Catalysed by enoyl-CoA hydratase: UIB01_12385; 3-hydroxyacyl-CoA dehydrogenase / enoyl-CoA hydratase / 3-hydroxybutyryl-CoA epimerase / enoyl-CoA isomerase: fadB.
7) (S)-3-Hydroxytetradecanoyl-CoA <=> 3-Oxotetradecanoyl-CoA. (S)-3-Hydroxytetradecanoyl-CoA + NAD+ <=> 3-Oxotetradecanoyl-CoA + NADH (R04739, EC 1.1.1.35). Catalysed by 3-hydroxyacyl-CoA dehydrogenase / enoyl-CoA hydratase / 3-hydroxybutyryl-CoA epimerase / enoyl-CoA isomerase: fadB; 3-hydroxyacyl-CoA dehydrogenase: UIB01_21570.
8) 3-Oxotetradecanoyl-CoA <=> Lauroyl-CoA + Acetyl-CoA. Lauroyl-CoA + Acetyl-CoA <=> CoA + 3-Oxotetradecanoyl-CoA (R03858, EC 2.3.1.16). Catalysed by acetyl-CoA acyltransferase: UIB01_08695, fadA.
9) Lauroyl-CoA <=> 2-trans-Dodecenoyl-CoA. Lauroyl-CoA + FAD <=> 2-trans-Dodecenoyl-CoA + FADH2 (R03857, EC 1.3.8.7, 1.3.8.8, 1.3.99.-). Catalysed by acyl-CoA dehydrogenase: UIB01_03500, UIB01_11005, UIB01_13500; long-chain-acyl-CoA dehydrogenase: UIB01_12565; acyl-CoA dehydrogenase: fadE.
10) 2-trans-Dodecenoyl-CoA <=> (S)-3-Hydroxydodecanoyl-CoA. (S)-3-Hydroxydodecanoyl-CoA <=> 2-trans-Dodecenoyl-CoA + H2O (R04170, EC 4.2.1.17). Catalysed by enoyl-CoA hydratase: UIB01_12385; 3-hydroxyacyl-CoA dehydrogenase / enoyl-CoA hydratase / 3-hydroxybutyryl-CoA epimerase / enoyl-CoA isomerase: fadB.
11) (S)-3-Hydroxydodecanoyl-CoA <=> 3-Oxododecanoyl-CoA. (S)-3-Hydroxydodecanoyl-CoA + NAD+ <=> 3-Oxododecanoyl-CoA + NADH + H+ (R04741, EC 1.1.1.35). Catalysed by 3-hydroxyacyl-CoA dehydrogenase / enoyl-CoA hydratase / 3-hydroxybutyryl-CoA epimerase / enoyl-CoA isomerase: fadB; 3-hydroxyacyl-CoA dehydrogenase: UIB01_21570.
12) 3-Oxododecanoyl-CoA <=> Decanoyl-CoA + Acetyl-CoA. Decanoyl-CoA + Acetyl-CoA <=> CoA + 3-Oxododecanoyl-CoA (R04742, EC 2.3.1.16). Catalysed by acetyl-CoA acyltransferase: UIB01_08695, fadA.
13) Decanoyl-CoA <=> trans-Dec-2-enoyl-CoA. Decanoyl-CoA + FAD <=> trans-Dec-2-enoyl-CoA + FADH2 (R04754, EC 1.3.8.7, 1.3.8.8, 1.3.99.-). Catalysed by acyl-CoA dehydrogenase: UIB01_03500, UIB01_11005, UIB01_13500; long-chain-acyl-CoA dehydrogenase: UIB01_12565; acyl-CoA dehydrogenase: fadE.
14) trans-Dec-2-enoyl-CoA <=> (S)-Hydroxydecanoyl-CoA. (S)-Hydroxydecanoyl-CoA <=> trans-Dec-2-enoyl-CoA + H2O (R04744, EC 4.2.1.17). Catalysed by enoyl-CoA hydratase: UIB01_12385; 3-hydroxyacyl-CoA dehydrogenase / enoyl-CoA hydratase / 3-hydroxybutyryl-CoA epimerase / enoyl-CoA isomerase: fadB.
15) (S)-Hydroxydecanoyl-CoA <=> 3-Oxodecanoyl-CoA. (S)-Hydroxydecanoyl-CoA + NAD+ <=> 3-Oxodecanoyl-CoA + NADH + H+ (R04743, EC 1.1.1.35). Catalysed by 3-hydroxyacyl-CoA dehydrogenase: UIB01_21570.
16) 3-Oxodecanoyl-CoA <=> Octanoyl-CoA + Acetyl-CoA. Octanoyl-CoA + Acetyl-CoA <=> CoA + 3-Oxodecanoyl-CoA (R03778, EC 2.3.1.16). Catalysed by acetyl-CoA acyltransferase: UIB01_08695, fadA.
17) Octanoyl-CoA <=> trans-Oct-2-enoyl-CoA. Octanoyl-CoA + FAD <=> trans-Oct-2-enoyl-CoA + FADH2 (R03777, EC 1.3.8.7, 1.3.8.8, 1.3.99.-). Catalysed by acyl-CoA dehydrogenase: UIB01_03500, UIB01_11005, UIB01_13500; long-chain-acyl-CoA dehydrogenase: UIB01_12565; acyl-CoA dehydrogenase: fadE.
18) trans-Oct-2-enoyl-CoA <=> (S)-3-Hydroxyoctanoyl-CoA. (S)-3-Hydroxyoctanoyl-CoA <=> trans-Oct-2-enoyl-CoA + H2O (R04746, EC 4.2.1.17). Catalysed by enoyl-CoA hydratase: UIB01_12385; 3-hydroxyacyl-CoA dehydrogenase / enoyl-CoA hydratase / 3-hydroxybutyryl-CoA epimerase / enoyl-CoA isomerase: fadB.
19) (S)-3-Hydroxyoctanoyl-CoA <=> 3-Oxooctanoyl-CoA. (S)-3-Hydroxyoctanoyl-CoA + NAD+ <=> 3-Oxooctanoyl-CoA + NADH + H+ (R04745, EC 1.1.1.35). Catalysed by 3-hydroxyacyl-CoA dehydrogenase / enoyl-CoA hydratase / 3-hydroxybutyryl-CoA epimerase / enoyl-CoA isomerase: fadB; 3-hydroxyacyl-CoA dehydrogenase: UIB01_21570.
20) 3-Oxooctanoyl-CoA <=> Hexanoyl-CoA + Acetyl-CoA. Hexanoyl-CoA + Acetyl-CoA <=> CoA + 3-Oxooctanoyl-CoA (R04747, EC 2.3.1.16). Catalysed by acetyl-CoA acyltransferase: UIB01_08695, fadA.
21) Hexanoyl-CoA <=> trans-Hex-2-enoyl-CoA. Hexanoyl-CoA + FAD <=> trans-Hex-2-enoyl-CoA + FADH2 (R04751, EC 1.3.8.1, 1.3.8.7, 1.3.8.8, 1.3.99.-). Catalysed by butyryl-CoA dehydrogenase: UIB01_12420; acyl-CoA dehydrogenase: UIB01_03500, UIB01_11005, UIB01_13500; long-chain-acyl-CoA dehydrogenase: UIB01_12565; acyl-CoA dehydrogenase: fadE.
22) trans-Hex-2-enoyl-CoA <=> (S)-Hydroxyhexanoyl-CoA. (S)-Hydroxyhexanoyl-CoA <=> trans-Hex-2-enoyl-CoA + H2O (R04749, EC 4.2.1.17). Catalysed by enoyl-CoA hydratase: UIB01_12385; 3-hydroxyacyl-CoA dehydrogenase / enoyl-CoA hydratase / 3-hydroxybutyryl-CoA epimerase / enoyl-CoA isomerase: fadB.
23) (S)-Hydroxyhexanoyl-CoA <=> 3-Oxohexanoyl-CoA. (S)-Hydroxyhexanoyl-CoA + NAD+ <=> 3-Oxohexanoyl-CoA + NADH + H+ (R04748, EC 1.1.1.35). Catalysed by 3-hydroxyacyl-CoA dehydrogenase / enoyl-CoA hydratase / 3-hydroxybutyryl-CoA epimerase / enoyl-CoA isomerase: fadB; 3-hydroxyacyl-CoA dehydrogenase: UIB01_21570.
24) 3-Oxohexanoyl-CoA <=> Butanoyl-CoA + Acetyl-CoA. Acetyl-CoA + Butanoyl-CoA <=> CoA + 3-Oxohexanoyl-CoA (R01177, EC 2.3.1.16, 2.3.1.9). Catalysed by acetyl-CoA C-acetyltransferase: UIB01_12425, UIB01_12570, UIB01_16595, UIB01_20550; acetyl-CoA acyltransferase: UIB01_08695, fadA.
25) Butanoyl-CoA <=> Crotonoyl-CoA. Butanoyl-CoA + FAD <=> FADH2 + Crotonoyl-CoA (R01175, EC 1.3.8.1, 1.3.8.7, 1.3.99.-). Catalysed by butyryl-CoA dehydrogenase: UIB01_12420; acyl-CoA dehydrogenase: UIB01_03500, UIB01_11005, UIB01_13500; acyl-CoA dehydrogenase: fadE.
26) Crotonoyl-CoA <=> (S)-3-Hydroxybutanoyl-CoA. (S)-3-Hydroxybutanoyl-CoA <=> Crotonoyl-CoA + H2O (R03026, EC 4.2.1.17). Catalysed by enoyl-CoA hydratase: UIB01_12385; 3-hydroxyacyl-CoA dehydrogenase / enoyl-CoA hydratase / 3-hydroxybutyryl-CoA epimerase / enoyl-CoA isomerase: fadB.
27) (S)-3-Hydroxybutanoyl-CoA <=> Acetoacetyl-CoA. (S)-3-Hydroxybutanoyl-CoA + NAD+ <=> Acetoacetyl-CoA + NADH + H+ (R01975, EC 1.1.1.35). Catalysed by 3-hydroxyacyl-CoA dehydrogenase / enoyl-CoA hydratase / 3-hydroxybutyryl-CoA epimerase / enoyl-CoA isomerase: fadB; 3-hydroxyacyl-CoA dehydrogenase: UIB01_21570.
28) Acetoacetyl-CoA <=> Acetyl-CoA. 2 Acetyl-CoA <=> CoA + Acetoacetyl-CoA (R00238, EC 2.3.1.16, 2.3.1.9). Catalysed by acetyl-CoA C-acetyltransferase: UIB01_12425, UIB01_12570, UIB01_16595, UIB01_20550; acetyl-CoA acyltransferase: UIB01_08695, fadA.

[Catechol meta-cleavage, catechol => acetyl-CoA / 4-methylcatechol => propanoyl-CoA (module M00569, complete in this genome)]
1) Catechol <=> 2-Hydroxymuconate semialdehyde. Catechol + Oxygen <=> 2-Hydroxymuconate semialdehyde (R00816, EC 1.13.11.2). Catalysed by catechol 2,3-dioxygenase: UIB01_22725.
2) 2-Hydroxymuconate semialdehyde <=> 2-Hydroxymuconate. 2-Hydroxymuconate semialdehyde + NAD+ + H2O <=> 2-Hydroxymuconate + NADH + H+ (R02762, EC 1.2.1.85). Catalysed by aminomuconate-semialdehyde/2-hydroxymuconate-6-semialdehyde dehydrogenase: UIB01_22730.
3) 2-Hydroxymuconate <=> gamma-Oxalocrotonate (R03966, EC 5.3.2.6). Catalysed by 4-oxalocrotonate tautomerase: UIB01_22760.
4) gamma-Oxalocrotonate <=> 2-Hydroxy-2,4-pentadienoate. gamma-Oxalocrotonate <=> 2-Hydroxy-2,4-pentadienoate + CO2 (R02602, EC 4.1.1.77). Catalysed by 2-oxo-3-hexenedioate decarboxylase: UIB01_22755.
- Alternative to steps 2-4: 2-Hydroxymuconate semialdehyde <=> 2-Hydroxy-2,4-pentadienoate. 2-Hydroxy-2,4-pentadienoate + Formate <=> 2-Hydroxymuconate semialdehyde + H2O (R02604, EC 3.7.1.9). Catalysed by 2-hydroxymuconate-semialdehyde hydrolase: UIB01_22735.
5) 2-Hydroxy-2,4-pentadienoate <=> 4-Hydroxy-2-oxopentanoate. 2-Hydroxy-2,4-pentadienoate + H2O <=> 4-Hydroxy-2-oxopentanoate (R02601, EC 4.2.1.80). Catalysed by 2-oxopent-4-enoate/cis-2-oxohex-4-enoate hydratase: UIB01_22740.
6) 4-Hydroxy-2-oxopentanoate <=> Pyruvate + Acetaldehyde. Acetaldehyde + Pyruvate <=> 4-Hydroxy-2-oxopentanoate (R00750, EC 4.1.3.39). Catalysed by 4-hydroxy-2-oxovalerate/4-hydroxy-2-oxohexanoate aldolase: UIB01_22750.
7) Acetaldehyde <=> Acetyl-CoA. Acetaldehyde + CoA + NAD+ <=> Acetyl-CoA + NADH + H+ (R00228, EC 1.2.1.10). Catalysed by acetaldehyde/propanal dehydrogenase: UIB01_22745.
8) New starting compound: 4-Methylcatechol <=> 2-Hydroxy-5-methyl-cis,cis-muconic semialdehyde. 4-Methylcatechol + Oxygen <=> 2-Hydroxy-5-methyl-cis,cis-muconic semialdehyde (R05295, EC 1.13.11.2). Catalysed by catechol 2,3-dioxygenase: UIB01_22725.
9) 2-Hydroxy-5-methyl-cis,cis-muconic semialdehyde <=> 2-Hydroxy-5-methyl-cis,cis-muconate. 2-Hydroxy-5-methyl-cis,cis-muconic semialdehyde + NAD+ + H2O <=> 2-Hydroxy-5-methyl-cis,cis-muconate + NADH + H+ (R05353, EC 1.2.1.85). Catalysed by aminomuconate-semialdehyde/2-hydroxymuconate-6-semialdehyde dehydrogenase: UIB01_22730.
10) 2-Hydroxy-5-methyl-cis,cis-muconate <=> 2-Oxo-5-methyl-cis-muconate (R05389, EC 5.3.2.6). Catalysed by 4-oxalocrotonate tautomerase: UIB01_22760.
11) 2-Oxo-5-methyl-cis-muconate <=> 2-Hydroxy-cis-hex-2,4-dienoate. 2-Oxo-5-methyl-cis-muconate <=> 2-Hydroxy-cis-hex-2,4-dienoate + CO2 (R05374, EC 4.1.1.77). Catalysed by 2-oxo-3-hexenedioate decarboxylase: UIB01_22755.
- Alternative to steps 9-11: 2-Hydroxy-5-methyl-cis,cis-muconic semialdehyde <=> 2-Hydroxy-cis-hex-2,4-dienoate. 2-Hydroxy-5-methyl-cis,cis-muconic semialdehyde + H2O <=> Formate + 2-Hydroxy-cis-hex-2,4-dienoate (R05865, EC 3.7.1.9). Catalysed by 2-hydroxymuconate-semialdehyde hydrolase: UIB01_22735.
12) 2-Hydroxy-cis-hex-2,4-dienoate <=> 4-Hydroxy-2-oxohexanoic acid. 2-Hydroxy-cis-hex-2,4-dienoate + H2O <=> 4-Hydroxy-2-oxohexanoic acid (R05864, EC 4.2.1.132). Catalysed by 2-oxopent-4-enoate/cis-2-oxohex-4-enoate hydratase: UIB01_22740.
13) 4-Hydroxy-2-oxohexanoic acid <=> Pyruvate + Propanal. Propanal + Pyruvate <=> 4-Hydroxy-2-oxohexanoic acid (R05298, EC 4.1.3.43). Catalysed by 4-hydroxy-2-oxovalerate/4-hydroxy-2-oxohexanoate aldolase: UIB01_22750.
14) Propanal <=> Propanoyl-CoA. Propanal + NAD+ + CoA <=> Propanoyl-CoA + NADH + H+ (R09097, EC 1.2.1.87). Catalysed by acetaldehyde/propanal dehydrogenase: UIB01_22745.

[Citrate cycle (TCA cycle, Krebs cycle) (module M00009, complete in this genome)]
1) Acetyl-CoA + Oxaloacetate <=> Citrate. Citrate + CoA <=> Acetyl-CoA + H2O + Oxaloacetate (R00351, EC 2.3.3.1, 2.3.3.5). Catalysed by citrate synthase: gltA (UIB01_12685); 2-methylcitrate synthase: UIB01_11795.
2) Citrate <=> Isocitrate. Citrate <=> cis-Aconitate + H2O (R01325, EC 4.2.1.3). Catalysed by aconitate hydratase 2 / 2-methylisocitrate dehydratase: UIB01_11740; aconitate hydratase A / 2-methylisocitrate dehydratase: UIB01_12790. Then: Isocitrate <=> cis-Aconitate + H2O (R01900, EC 4.2.1.3). Catalysed by aconitate hydratase 2 / 2-methylisocitrate dehydratase: UIB01_11740; aconitate hydratase A / 2-methylisocitrate dehydratase: UIB01_12790. Alternatively: Citrate <=> Isocitrate (R01324, EC 4.2.1.3). Catalysed by aconitate hydratase 2 / 2-methylisocitrate dehydratase: UIB01_11740; aconitate hydratase A / 2-methylisocitrate dehydratase: UIB01_12790.
3) Isocitrate <=> 2-Oxoglutarate. Isocitrate + NADP+ <=> Oxalosuccinate + NADPH + H+ (R01899, EC 1.1.1.42). Catalysed by isocitrate dehydrogenase: UIB01_10470, UIB01_10475. Then: Oxalosuccinate <=> 2-Oxoglutarate + CO2 (R00268, EC 1.1.1.42). Catalysed by isocitrate dehydrogenase: UIB01_10470, UIB01_10475. Alternatively: Isocitrate + NADP+ <=> 2-Oxoglutarate + CO2 + NADPH + H+ (R00267, EC 1.1.1.42). Catalysed by isocitrate dehydrogenase: UIB01_10470, UIB01_10475.
4) 2-Oxoglutarate + Enzyme N6-(lipoyl)lysine => [Dihydrolipoyllysine-residue succinyltransferase] S-succinyldihydrolipoyllysine. 2-Oxoglutarate + Thiamin diphosphate <=> 3-Carboxy-1-hydroxypropyl-ThPP + CO2 (R00621, EC 1.2.4.2). Catalysed by 2-oxoglutarate dehydrogenase E1 component: UIB01_12660. Then: 3-Carboxy-1-hydroxypropyl-ThPP + Enzyme N6-(lipoyl)lysine <=> [Dihydrolipoyllysine-residue succinyltransferase] S-succinyldihydrolipoyllysine + Thiamin diphosphate (R03316, EC 1.2.4.2). Catalysed by 2-oxoglutarate dehydrogenase E1 component: UIB01_12660. Alternatively: 2-Oxoglutarate + Enzyme N6-(lipoyl)lysine <=> [Dihydrolipoyllysine-residue succinyltransferase] S-succinyldihydrolipoyllysine + CO2 (R01700, EC 1.2.4.2). Catalysed by 2-oxoglutarate dehydrogenase E1 component: UIB01_12660.
5) [Dihydrolipoyllysine-residue succinyltransferase] S-succinyldihydrolipoyllysine => Succinyl-CoA + Enzyme N6-(dihydrolipoyl)lysine. Succinyl-CoA + Enzyme N6-(dihydrolipoyl)lysine <=> CoA + [Dihydrolipoyllysine-residue succinyltransferase] S-succinyldihydrolipoyllysine (R02570, EC 2.3.1.61). Catalysed by 2-oxoglutarate dehydrogenase E2 component (dihydrolipoamide succinyltransferase): UIB01_12655.
6) Enzyme N6-(dihydrolipoyl)lysine <=> Enzyme N6-(lipoyl)lysine. Enzyme N6-(dihydrolipoyl)lysine + NAD+ <=> Enzyme N6-(lipoyl)lysine + NADH + H+ (R07618, EC 1.8.1.4). Catalysed by dihydrolipoyl dehydrogenase: UIB01_12650.
7) Succinyl-CoA <=> Succinate. ATP + Succinate + CoA <=> ADP + Orthophosphate + Succinyl-CoA (R00405, EC 6.2.1.5). Catalysed by succinyl-CoA synthetase alpha subunit: UIB01_12640; succinyl-CoA synthetase beta subunit: sucC (UIB01_12645). Alternatively: Succinyl-CoA + Acetate <=> Acetyl-CoA + Succinate (R10343, EC 2.8.3.18). Catalysed by succinyl-CoA:acetate CoA-transferase: UIB01_02460, UIB01_06975.
8) Succinate <=> Fumarate. Quinone + Succinate <=> Hydroquinone + Fumarate (R02164, EC 1.3.5.1). Catalysed by succinate dehydrogenase flavoprotein subunit: sdhA (UIB01_12670); succinate dehydrogenase iron-sulfur subunit: sdhB (UIB01_12665); succinate dehydrogenase cytochrome b subunit: UIB01_12680; succinate dehydrogenase membrane anchor subunit: UIB01_12675.
9) Fumarate <=> (S)-Malate. (S)-Malate <=> Fumarate + H2O (R01082, EC 4.2.1.2). Catalysed by fumarate hydratase, class I: UIB01_16425; fumarate hydratase, class II: UIB01_13565.
10) (S)-Malate <=> Oxaloacetate. (S)-Malate + Quinone <=> Oxaloacetate + Hydroquinone (R00361, EC 1.1.5.4). Catalysed by malate dehydrogenase (quinone): UIB01_03165, UIB01_04975.

[Tetrahydrofolate biosynthesis, GTP => THF (module M00126, complete in this genome)]
1) GTP <=> Formamidopyrimidine nucleoside triphosphate. GTP + H2O <=> Formamidopyrimidine nucleoside triphosphate (R00428, EC 3.5.4.16). Catalysed by GTP cyclohydrolase IA: UIB01_10315, UIB01_12125.
2) Formamidopyrimidine nucleoside triphosphate <=> 2,5-Diaminopyrimidine nucleoside triphosphate. Formamidopyrimidine nucleoside triphosphate + H2O <=> 2,5-Diaminopyrimidine nucleoside triphosphate + Formate (R05046, EC 3.5.4.16). Catalysed by GTP cyclohydrolase IA: UIB01_10315, UIB01_12125.
3) 2,5-Diaminopyrimidine nucleoside triphosphate <=> 2,5-Diamino-6-(5'-triphosphoryl-3',4'-trihydroxy-2'-oxopentyl)-amino-4-oxopyrimidine (R05048, EC 3.5.4.16). Catalysed by GTP cyclohydrolase IA: UIB01_10315, UIB01_12125.
4) 2,5-Diamino-6-(5'-triphosphoryl-3',4'-trihydroxy-2'-oxopentyl)-amino-4-oxopyrimidine <=> 7,8-Dihydroneopterin 3'-triphosphate. 7,8-Dihydroneopterin 3'-triphosphate + H2O <=> 2,5-Diamino-6-(5'-triphosphoryl-3',4'-trihydroxy-2'-oxopentyl)-amino-4-oxopyrimidine (R04639, EC 3.5.4.16). Catalysed by GTP cyclohydrolase IA: UIB01_10315, UIB01_12125.
5) 7,8-Dihydroneopterin 3'-triphosphate <=> Dihydroneopterin phosphate. Reaction R04638. No gene is listed for this step.
6) Dihydroneopterin phosphate <=> 7,8-Dihydroneopterin. Reaction R04621. No gene is listed for this step.
- Alternative to steps 5-6: 7,8-Dihydroneopterin 3'-triphosphate <=> 7,8-Dihydroneopterin. 7,8-Dihydroneopterin 3'-triphosphate + 3 H2O <=> 7,8-Dihydroneopterin + 3 Orthophosphate (R04620, EC 3.1.3.1). Catalysed by alkaline phosphatase D: UIB01_02810.
7) 7,8-Dihydroneopterin <=> 6-(Hydroxymethyl)-7,8-dihydropterin. 7,8-Dihydroneopterin <=> Glycolaldehyde + 6-(Hydroxymethyl)-7,8-dihydropterin (R03504, EC 4.1.2.25). Catalysed by 7,8-dihydroneopterin aldolase/epimerase/oxygenase: UIB01_18595.
8) 6-(Hydroxymethyl)-7,8-dihydropterin <=> 6-Hydroxymethyl-7,8-dihydropterin diphosphate. ATP + 6-(Hydroxymethyl)-7,8-dihydropterin <=> AMP + 6-Hydroxymethyl-7,8-dihydropterin diphosphate (R03503, EC 2.7.6.3). Catalysed by 2-amino-4-hydroxy-6-hydroxymethyldihydropteridine diphosphokinase: UIB01_16995, UIB01_18590.
9) From the product of step 7: 6-(Hydroxymethyl)-7,8-dihydropterin <=> Dihydropteroate. 6-(Hydroxymethyl)-7,8-dihydropterin + 4-Aminobenzoate <=> Dihydropteroate + H2O (R03066, EC 2.5.1.15). Catalysed by dihydropteroate synthase: folP (UIB01_17110).
10) From the product of step 8: 6-Hydroxymethyl-7,8-dihydropterin diphosphate <=> Dihydropteroate. 6-Hydroxymethyl-7,8-dihydropterin diphosphate + 4-Aminobenzoate <=> Diphosphate + Dihydropteroate (R03067, EC 2.5.1.15). Catalysed by dihydropteroate synthase: folP.
11) Dihydropteroate <=> Dihydrofolate. ATP + Dihydropteroate + L-Glutamate <=> ADP + Orthophosphate + Dihydrofolate (R02237, EC 6.3.2.12, 6.3.2.17). Catalysed by dihydrofolate synthase / folylpolyglutamate synthase: UIB01_13115.
12) Dihydrofolate <=> Tetrahydrofolate. Tetrahydrofolate + NAD+ <=> Dihydrofolate + NADH + H+ (R00936, EC 1.5.1.3). Catalysed by dihydrofolate reductase: UIB01_01155; dihydromonapterin reductase / dihydrofolate reductase: UIB01_16480. Alternatively: Tetrahydrofolate + NADP+ <=> Dihydrofolate + NADPH + H+ (R00939, EC 1.5.1.3). Catalysed by dihydrofolate reductase: UIB01_01155; dihydromonapterin reductase / dihydrofolate reductase: UIB01_16480.

[De novo purine biosynthesis, PRPP + glutamine => IMP (module M00048, complete in this genome)]
1) 5-Phospho-alpha-D-ribose 1-diphosphate + L-Glutamine <=> 5-Phosphoribosylamine. 5-Phosphoribosylamine + Diphosphate + L-Glutamate <=> L-Glutamine + 5-Phospho-alpha-D-ribose 1-diphosphate + H2O (R01072, EC 2.4.2.14). Catalysed by amidophosphoribosyltransferase: UIB01_13100.
